Cardiolipin Biosynthesis CL(a-13:0/14:0/i-17:0/i-22:0) (SMP0230829)

Organism: Homo sapiens
Category: Metabolite Pathway / Metabolic

Summary:
Cardiolipin (CL) is an important component of the inner mitochondrial membrane where it constitutes about 20% of the total lipid composition. It is essential for the optimal function of numerous enzymes that are involved in mitochondrial energy metabolism (Wikipedia). Cardiolipin biosynthesis occurs mainly in the mitochondria, but there also exists an alternative synthesis route for CDP-diacylglycerol that takes place in the endoplasmic reticulum. This second route may supplement this pathway. All membrane-localized enzymes are coloured dark green in the image. First, dihydroxyacetone phosphate (or glycerone phosphate) from glycolysis is used by the cytosolic enzyme glycerol-3-phosphate dehydrogenase [NAD(+)] to synthesize sn-glycerol 3-phosphate. Second, the mitochondrial outer membrane enzyme glycerol-3-phosphate acyltransferase esterifies an acyl-group to the sn-1 position of sn-glycerol 3-phosphate to form 1-acyl-sn-glycerol 3-phosphate (lysophosphatidic acid or LPA). Third, the enzyme 1-acyl-sn-glycerol-3-phosphate acyltransferase converts LPA into phosphatidic acid (PA or 1,2-diacyl-sn-glycerol 3-phosphate) by esterifying an acyl-group to the sn-2 position of the glycerol backbone. PA is then transferred to the inner mitochondrial membrane to continue cardiolipin synthesis. Fourth, magnesium-dependent phosphatidate cytidylyltransferase catalyzes the conversion of PA into CDP-diacylglycerol. Fifth, CDP-diacylglycerol--glycerol-3-phosphate 3-phosphatidyltransferase synthesizes phosphatidylglycerophosphate (PGP). Sixth, phosphatidylglycerophosphatase and protein-tyrosine phosphatase dephosphorylates PGP to form phosphatidylglycerol (PG). Last, cardiolipin synthase catalyzes the synthesis of cardiolipin by transferring a phosphatidyl group from a second CDP-diacylglycerol to PG. It requires a divalent metal cation cofactor.

Reactions among these elements:
1. Dihydroxyacetone phosphate + NADH => Glycerol 3-phosphate + NAD; catalyst: Glycerol-3-phosphate dehydrogenase [NAD(+)], cytoplasmic (GPD1)
2. Anteisotridecanoyl-CoA + Glycerol 3-phosphate => Coenzyme A + LysoPA(a-13:0/0:0); catalyst: Glycerol-3-phosphate acyltransferase (GPAM)

Proteins:
Glycerol-3-phosphate dehydrogenase [NAD(+)], cytoplasmic (GPD1, P21695); 1-Acyl-sn-glycerol-3-phosphate acyltransferase epsilon (AGPAT5, Q9NUQ2); Phosphatidate cytidylyltransferase 2 (CDS2, O95674); CDP-diacylglycerol--glycerol-3-phosphate 3-phosphatidyltransferase, mitochondrial (PGS1, Q32NB8); Phosphatidylglycerophosphatase and protein-tyrosine phosphatase 1 (PTPMT1, Q8WUK0); Cardiolipin synthase (CRLS1, Q9UJA2); Glycerol-3-phosphate acyltransferase

Genes in the diagram:
GPAM

Metabolites:
Anteisotridecanoyl-CoA; CDP-DG(i-17:0/i-22:0); Coenzyme A; Cytidine monophosphate; Cytidine triphosphate; Dihydroxyacetone phosphate; Glycerol 3-phosphate; Hydrogen Ion; LysoPA(a-13:0/0:0); NAD; NADH; PG(16:0/16:0); Phosphate; Pyrophosphate; Tetradecanoyl-CoA ; Water

References:
PMID 16678169, PMID 21173190, PMID 22409430, PMID 18238778, PMID 16460752, PMID 24549054, PMID 7772607, PMID 14702039, PMID 17974005